agita_genomic (mishakula-group/Dechloromonas_agitata_GSM): glucosinolate biosynthesis from tetrahomomethionine
Organism: an organism or community that the file does not name
5 reactions and 3 genes.

reaction | equation | compartment | EC | gene rule | PMID
CYSDS: L-Cysteine hydrogen-sulfide-lyase (deaminating; pyruvate-forming) | H2O-c0 + L-Cysteine-c0 → H+-c0 + Pyruvate-c0 + NH3-c0 + H2S-c0 | cytosol | 4.4.1.13, 4.4.1.6, 4.4.1.8 | NZ_KI912532_1_3148521_3149789 or NZ_KI912532_1_89963_88911 | -
CTINBL: L-Cystine L-Cysteine-lyase (deaminating) | H2O-c0 + L-Cystine-c0 ⇌ Pyruvate-c0 + NH3-c0 + Thiocysteine-c0 | cytosol | 4.4.1.13, 4.4.1.6, 4.4.1.8 | NZ_KI912532_1_3148521_3149789 or NZ_KI912532_1_89963_88911 | -
rxn00950_c0: Cystathionine L-homocysteine-lyase (deaminating) | H2O-c0 + Cystathionine → Pyruvate-c0 + NH3-c0 + Homocysteine-c0 | cytosol | 4.4.1.13, 4.4.1.6, 4.4.1.8 | NZ_KI912532_1_3148515_3149783 or NZ_KI912532_1_89963_88911 | -
SELCYSTL: Selenocystathionine L-homocysteine-lyase (deaminating) | H2O-c0 + Selenocystathionine-c0 → Pyruvate-c0 + NH3-c0 + Selenohomocysteine-c0 | cytosol | 4.4.1.13, 4.4.1.6, 4.4.1.8 | NZ_KI912532_1_3148515_3149783 or NZ_KI912532_1_89963_88911 | -
rxn15166_c0: L-cystathionine L-homocysteine-lyase (deaminating; pyruvate-forming) | H2O-c0 + L-Cystathionine-c0 → Pyruvate-c0 + NH3-c0 + Homocysteine-c0 | cytosol | 4.4.1.13, 4.4.1.6, 4.4.1.8 | NZ_KI912532_1_3148515_3149783 or NZ_KI912532_1_89963_88911 | -

Genes: NZ_KI912532_1_3148521_3149789, NZ_KI912532_1_89963_88911, NZ_KI912532_1_3148515_3149783